Model Exported from COBRA Toolbox (jensenlab/BacterAI): Reactions with no subsystem
Organism: an organism or community that the file does not name
36 reactions and 45 genes.

1. R11074, EC 4.1.1.101
   H+ + L-Malate | (S)-Malate => CO2 + L-Lactate  (cytosol)
   Genes: SGO_0372

2. R04238, EC 3.1.1.29
   H2O + L-Asparaginyl-tRNA(Asn) => H+ + L-Asparagine + tRNA(Asn)  (cytosol)
   Genes: SGO_2141

3. bio00001
   33.1 H2O + 28.33 ATP + 0.0002 NAD + 0.0002 NADP + 0.0002 CoA + 1e-05 FAD + 1e-05 Pyridoxal phosphate + 1e-05 S-Adenosyl-L-methionine + 0.174 L-Glutamate + 0.758 UDP-glucose + 0.159 Glycine + 0.186 L-Alanine + 0.31 UDP-N-acetylglucosamine + 4.92 GTP + 0.166 L-Lysine + 0.137 L-Aspartate + 0.129 UDP-galactose + 1e-05 FMN + 0.096 L-Arginine + 0.0529 CTP + 0.102 L-Glutamine + 0.154 L-Serine + 1e-05 Thiamine diphosphate + 0.057 L-Methionine + 0.0796 UTP + 0.022 L-Tryptophan + 0.112 L-Phenylalanine + 0.092 L-Tyrosine + 0.0127 L-Cysteine + 1e-05 Tetrahydrofolate + 0.248 L-Leucine + 0.0184 dATP + 0.158 D-Alanine + 0.044 L-Histidine + 0.083 L-Proline + 0.106 L-Asparagine + 0.167 L-Valine + 0.134 L-Threonine + 0.0002 Chorismate + 0.0125 dGTP + 1e-05 Mg + 0.00079 Phosphatidylglycerol + 0.17 L-Isoleucine + 0.0125 dCTP + 0.0184 TTP + 1e-05 Pyridoxine phosphate + 1e-05 Pyridoxamine phosphate + 0.0086 dTDPglucose + 0.0077 N-Formylmethionyl-tRNA + 0.17 dTDP-rhamnose + 0.075 Stearoyl-[acyl-carrier protein] + 1e-05 Tetrahydropteroyltri-L-glutamate + 0.0002 Bactoprenyl diphosphate + 0.184 Myristoyl-ACP + 0.064 (2E)-Hexadecenoyl-[acp] + 0.54 hexadecanoyl-acp + 0.146 Lys-type peptidoglycan + 1.8e-05 Cardiolipin + 0.143 (2E)-Octadecenoyl-[acp] + 0.00013 Glycerophosphoglycoglycerolipid => 28.242 ADP + 33.1 Phosphate + 0.3401 PPi + 4.86 GDP + 33.1 H+  (cytosol)

4. ATP:D-fructose 6-phosphotransferase (R00760), EC 2.7.1.4
   ATP + D-Fructose => ADP + H+ + D-fructose-6-phosphate  (cytosol)
   Genes: SGO_1755

5. D-Mannose-6-phosphate ketol-isomerase (R00772), EC 5.3.1.8
   D-mannose-6-phosphate <=> D-fructose-6-phosphate  (cytosol)
   Genes: SGO_1749

6. D-Glucose-6-phosphate ketol-isomerase (R00771), EC 5.3.1.9
   D-fructose-6-phosphate <=> D-glucose-6-phosphate  (cytosol)
   Genes: SGO_0154

7. 6-Phospho-beta-D-glucosyl-(1,4)-D-gluxose glucohydrolase (R00839), EC 3.2.1.86
   H2O + cellobiose 6-phoshate => D-Glucose + D-glucose-6-phosphate  (cytosol)
   Genes: SGO_0285 or SGO_0297 or SGO_1582 or SGO_1759

8. L-Histidinol:NAD+ oxidoreductase (R01158), EC 1.1.1.23
   H2O + 2 NAD + L-Histidinol <=> 2 NADH + 3 H+ + L-Histidine  (cytosol)
   Genes: SGO_1408

9. 3-isopropylmalate dehydratase (R10170), EC 4.2.1.33
   2-Isopropylmalate <=> 3-Isopropylmalate  (cytosol)
   Genes: SGO_0909 and SGO_0910

10. udcpp hydrolysis (R_udcpp_hydrolysis)
   H2O + Undecaprenylphosphate => Phosphate + Undecaprenol  (cytosol)

11. R11262, EC 3.2.1.1
   H2O + Maltodextrin => 2 Maltose  (cytosol)
   Genes: SGO_1075

12. CTP:pyruvate O2-phosphotransferase (R00572), EC 2.7.1.40
   Phosphoenolpyruvate + H+ + CDP => Pyruvate + CTP  (cytosol)
   Genes: SGO_1339

13. R11636, EC 1.1.98.6
   Formate + CTP + H+ => H2O + CO2 + dCTP  (cytosol)
   Genes: SGO_1203 or SGO_2033

14. UTP:pyruvate O2-phosphotransferase (R00659), EC 2.7.1.40
   UDP + Phosphoenolpyruvate + H+ => Pyruvate + UTP  (cytosol)
   Genes: SGO_1339

15. R11635, EC 1.1.98.6
   Formate + UTP + H+ => H2O + CO2 + dUTP  (cytosol)
   Genes: SGO_1203 or SGO_2033

16. R11633, EC 1.1.98.6
   GTP + Formate + H+ => H2O + CO2 + dGTP  (cytosol)
   Genes: SGO_1203 or SGO_2033

17. R11634, EC 1.1.98.6
   ATP + Formate + H+ => H2O + CO2 + dATP  (cytosol)
   Genes: SGO_1203 or SGO_2033

18. Phosphoenolpyruvate:protein-L-histidine N-pros-phosphotransferase (R02628), EC 2.7.3.9
   Phosphoenolpyruvate + Protein histidine => Pyruvate + Protein N-pros-phosphohistidine  (cytosol)
   Genes: SGO_0736 and SGO_1555 and SGO_1556

19. PG(lys type) (R_PG(lys_type))
   Undecaprenyl-diphospho-N-acetylmuramoyl-(N-acetylglucosamine)-L-alanyl-gamma-D-glutamyl-L-lysyl-(L-alanyl-L-alanyl)-D-alanyl-D-alanine => Bactoprenyl diphosphate + Lys-type peptidoglycan  (cytosol)
   Genes: (SGO_0586 or SGO_1928 or SGO_2010) and (SGO_0575 or SGO_1449) and (SGO_0393 or SGO_0843 or SGO_1717)

20. Adenosine 3',5'-bisphosphate 3'(2')-phosphohydrolase (R00188), EC 3.1.3.7
   H2O + Adenosine 3-5-bisphosphate => Phosphate + AMP  (cytosol)
   Genes: SGO_0849

21. Ferredoxin:NADP+ oxidoreductase (R01195), EC 1.18.1.2
   NADPH + Oxidized ferredoxin => NADP + H+ + Reduced ferredoxin  (cytosol)
   Genes: SGO_1284

22. Lactose galactohydrolase (R01100), EC 3.2.1.23
   H2O + Lactose => D-Glucose + Galactose  (cytosol)
   Genes: SGO_0043 or SGO_1486

23. R02108, EC 3.2.1.1
   H2O + Starch(n=5) => D-Glucose + Starch(n=4)  (cytosol)
   Genes: SGO_1075

24. R11485, EC 1.19.1.1
   NADP + FMNH2 <=> NADPH + FMN + H+  (cytosol)
   Genes: SGO_1284

25. rxn13771 (R10517), EC 1.6.3.4
   2 NADH + Oxygen + 2 H+ => 2 H2O + 2 NAD  (cytosol)
   Genes: SGO_1167

26. glutharedoxin:arsenate oxidoreductase (R05747), EC 1.20.4.1
   2 Reduced glutathione + H+ + Arsenate => H2O + Oxidized glutathione + Arsenite  (cytosol)
   Genes: SGO_1534 or SGO_2044

27. FA acyl-ACP (R_FA_acyl-ACP)
   0.075 Stearoyl-[acyl-carrier protein] + 0.184 Myristoyl-ACP + 0.064 (2E)-Hexadecenoyl-[acp] + 0.535 hexadecanoyl-acp + 0.143 (2E)-Octadecenoyl-[acp] => Acyl-ACP  (cytosol)

28. R12240, EC 2.3.1.274
   Phosphate + H+ + Acyl-ACP <=> Acyl-carrier protein + Acyl phosphate  (cytosol)
   Genes: SGO_0032

29. R12241, EC 2.3.1.275
   Glycerol-3-phosphate + Acyl phosphate => Phosphate + H+ + 1-Acyl-sn-glycerol 3-phosphate  (cytosol)
   Genes: SGO_1246

30. acyl-ACP:1-acyl-sn-glycerol-3-phosphate 2-O-acyltransferase (R09381), EC 2.3.1.51
   H+ + Acyl-ACP + 1-Acyl-sn-glycerol 3-phosphate => Acyl-carrier protein + 1,2-diacyl-sn-glycerol 3-phosphate  (cytosol)
   Genes: SGO_1604

31. ACP_sink
   apo-ACP <=>  (cytosol)
   Genes: SGO_0033 or SGO_1697

32. fdxox_sink
   Oxidized ferredoxin <=>  (cytosol)
   Genes: SGO_1029

33. trdrd_sink
   Reduced thioredoxin <=>  (cytosol)
   Genes: SGO_0263 or SGO_0337

34. UDP-glucose:1,2-diacyl-3-O-(alpha-D-glucopyranosyl)-sn-glycerol (R05164), EC 2.4.1.208
   UDP-glucose + 1,2-Diacyl-3-O-(alpha-D-glucopyranosyl)-sn-glycerol => UDP + alpha-Kojibiosyldiacylglycerol  (cytosol)
   Genes: SGO_0774

35. R10849, EC 2.7.8.20
   Phosphatidylglycerol + alpha-Kojibiosyldiacylglycerol <=> 1,2-Diacyl-sn-glycerol + Glycerophosphoglycoglycerolipid  (cytosol)
   Genes: SGO_1377

36. R10850, EC 2.4.1.337
   UDP-glucose + 1,2-Diacyl-sn-glycerol => UDP + 1,2-Diacyl-3-O-(alpha-D-glucopyranosyl)-sn-glycerol  (cytosol)
   Genes: SGO_0775